Cardiolipin Biosynthesis CL(i-12:0/i-16:0/i-18:0/18:2(9Z,11Z)) (SMP0052569, PW053477)

Organism: Homo sapiens
Category: Disease

Summary
Cardiolipin (CL) is an important component of the inner mitochondrial membrane where it constitutes about 20% of the total lipid composition. It is essential for the optimal function of numerous enzymes that are involved in mitochondrial energy metabolism. (Wikipedia) Cardiolipin biosynthesis occurs mainly in the mitochondria, but there also exists an alternative synthesis route for CDP-diacylglycerol that takes place in the endoplasmic reticulum. This second route may supplement this pathway. All membrane-localized enzymes are coloured dark green in the image. First, dihydroxyacetone phosphate (or glycerone phosphate) from glycolysis is used by the cytosolic enzyme glycerol-3-phosphate dehydrogenase [NAD(+)] to synthesize sn-glycerol 3-phosphate. Second, the mitochondrial outer membrane enzyme glycerol-3-phosphate acyltransferase esterifies an acyl-group to the sn-1 position of sn-glycerol 3-phosphate to form 1-acyl-sn-glycerol 3-phosphate (lysophosphatidic acid or LPA). Third, the enzyme 1-acyl-sn-glycerol-3-phosphate acyltransferase converts LPA into phosphatidic acid (PA or 1,2-diacyl-sn-glycerol 3-phosphate) by esterifying an acyl-group to the sn-2 position of the glycerol backbone. PA is then transferred to the inner mitochondrial membrane to continue cardiolipin synthesis. Fourth, magnesium-dependent phosphatidate cytidylyltransferase catalyzes the conversion of PA into CDP-diacylglycerol. Fifth, CDP-diacylglycerol--glycerol-3-phosphate 3-phosphatidyltransferase synthesizes phosphatidylglycerophosphate (PGP). Sixth, phosphatidylglycerophosphatase and protein-tyrosine phosphatase dephosphorylates PGP to form phosphatidylglycerol (PG). Last, cardiolipin synthase catalyzes the synthesis of cardiolipin by transferring a phosphatidyl group from a second CDP-diacylglycerol to PG. It requires a divalent metal cation cofactor. Newly synthesized cardiolipins undergo remodeling, a process carried out by the enzyme tafazzin. A mutated tafazzin gene disrupts this post-synthetic remodeling and causes Barth syndrome (BTHS), an X-linked human disease (PMID: 16973164). BTHS patients seem to lack acyl specificity and consequently, many potential cardiolipin species can exist (PMID: 16226238).

Reactions and transport
1. NADH + Dihydroxyacetone phosphate + Hydrogen Ion => NAD + Glycerol 3-phosphate; catalyst: Glycerol-3-phosphate dehydrogenase [NAD(+)], cytoplasmic (GPD1)
2. Isododecanoyl-CoA + Glycerol 3-phosphate => Coenzyme A + LPA(i-12:0/0:0); catalyst: Glycerol-3-phosphate acyltransferase 1, mitochondrial (GPAM)
3. LPA(i-12:0/0:0) + Isohexadecanoyl-CoA => Coenzyme A + PA(i-12:0/i-16:0); catalyst: 1-acyl-sn-glycerol-3-phosphate acyltransferase epsilon (AGPAT5)
4. Cytidine triphosphate + PA(i-12:0/i-16:0) => CDP-DG(i-12:0/i-16:0) + Pyrophosphate; catalyst: Phosphatidate cytidylyltransferase 2 (CDS2); EC 2.7.7.41
5. CDP-DG(i-12:0/i-16:0) + Glycerol 3-phosphate => Cytidine monophosphate + PGP(i-12:0/i-16:0); catalyst: CDP-diacylglycerol--glycerol-3-phosphate 3-phosphatidyltransferase, mitochondrial (PGS1); EC 2.7.8.5
6. Water + PGP(i-12:0/i-16:0) => PG(i-12:0/i-16:0) + Phosphate; catalyst: Phosphatidylglycerophosphatase and protein-tyrosine phosphatase 1 (PTPMT1)
7. PG(i-12:0/i-16:0) + CDP-DG(i-18:0/18:2(9Z,11Z)) => Cytidine monophosphate + CL(i-12:0/i-16:0/i-18:0/18:2(9Z,11Z)); catalyst: Cardiolipin synthase (CRLS1)

Linked pathways
Glycolysis via Dihydroxyacetone phosphate

Proteins
Phosphatidate cytidylyltransferase 2 (CDS2, O95674); Cardiolipin synthase (CRLS1, Q9UJA2); CDP-diacylglycerol--glycerol-3-phosphate 3-phosphatidyltransferase, mitochondrial (PGS1, Q32NB8); Glycerol-3-phosphate acyltransferase 1, mitochondrial (GPAM, Q9HCL2); Glycerol-3-phosphate dehydrogenase [NAD(+)], cytoplasmic (GPD1, P21695); Phosphatidylglycerophosphatase and protein-tyrosine phosphatase 1 (PTPMT1, Q8WUK0); 1-acyl-sn-glycerol-3-phosphate acyltransferase epsilon (AGPAT5, Q9NUQ2)

Metabolites
CDP-DG(i-12:0/i-16:0); CDP-DG(i-18:0/18:2(9Z,11Z)); CL(i-12:0/i-16:0/i-18:0/18:2(9Z,11Z)); Coenzyme A; Cytidine monophosphate; Cytidine triphosphate; Dihydroxyacetone phosphate; Glycerol 3-phosphate; Hydrogen Ion; Isododecanoyl-CoA; Isohexadecanoyl-CoA; LPA(i-12:0/0:0); NAD; NADH; PA(i-12:0/i-16:0); PG(i-12:0/i-16:0); PGP(i-12:0/i-16:0); Phosphate; Pyrophosphate; Water

References
PMID 16678169, PMID 21173190, PMID 22409430, PMID 18238778, PMID 16460752, PMID 24549054, PMID 7772607, PMID 14702039, PMID 17974005